# Cardiolipin Biosynthesis CL(22:6(4Z,7Z,10Z,13Z,16Z,19Z)/18:1(11Z)/22:6(4Z,7Z,10Z,13Z,16Z,19Z)/18:1(9Z)) (SMP0072603, PW073619)

Organism: Mus musculus
Category: Metabolic

## Summary
Cardiolipin (CL) is an important component of the inner mitochondrial membrane where it constitutes about 20% of the total lipid composition. It is essential for the optimal function of numerous enzymes that are involved in mitochondrial energy metabolism (Wikipedia). Cardiolipin biosynthesis occurs mainly in the mitochondria, but there also exists an alternative synthesis route for CDP-diacylglycerol that takes place in the endoplasmic reticulum. This second route may supplement this pathway. All membrane-localized enzymes are coloured dark green in the image. First, dihydroxyacetone phosphate (or glycerone phosphate) from glycolysis is used by the cytosolic enzyme glycerol-3-phosphate dehydrogenase [NAD(+)] to synthesize sn-glycerol 3-phosphate. Second, the mitochondrial outer membrane enzyme glycerol-3-phosphate acyltransferase esterifies an acyl-group to the sn-1 position of sn-glycerol 3-phosphate to form 1-acyl-sn-glycerol 3-phosphate (lysophosphatidic acid or LPA). Third, the enzyme 1-acyl-sn-glycerol-3-phosphate acyltransferase converts LPA into phosphatidic acid (PA or 1,2-diacyl-sn-glycerol 3-phosphate) by esterifying an acyl-group to the sn-2 position of the glycerol backbone. PA is then transferred to the inner mitochondrial membrane to continue cardiolipin synthesis. Fourth, magnesium-dependent phosphatidate cytidylyltransferase catalyzes the conversion of PA into CDP-diacylglycerol. Fifth, CDP-diacylglycerol--glycerol-3-phosphate 3-phosphatidyltransferase synthesizes phosphatidylglycerophosphate (PGP). Sixth, phosphatidylglycerophosphatase and protein-tyrosine phosphatase dephosphorylates PGP to form phosphatidylglycerol (PG). Last, cardiolipin synthase catalyzes the synthesis of cardiolipin by transferring a phosphatidyl group from a second CDP-diacylglycerol to PG. It requires a divalent metal cation cofactor.

## Proteins
Glycerol-3-phosphate acyltransferase 1, mitochondrial (Gpam, Q61586); Phosphatidylglycerophosphatase and protein-tyrosine phosphatase 1 (Ptpmt1, Q66GT5); CDP-diacylglycerol--glycerol-3-phosphate 3-phosphatidyltransferase, mitochondrial (Pgs1, Q8BHF7); Phosphatidate cytidylyltransferase 2 (Cds2, Q99L43); 1-acyl-sn-glycerol-3-phosphate acyltransferase epsilon (Agpat5, Q9D1E8); Cardiolipin synthase (CMP-forming) (Crls1, Q80ZM8); Glycerol-3-phosphate dehydrogenase [NAD(+)], cytoplasmic (Gpd1, P13707)

## Metabolites
CDP-DG(22:6(4Z,7Z,10Z,13Z,16Z,19Z)/18:1(11Z)); CDP-DG(22:6(4Z,7Z,10Z,13Z,16Z,19Z)/18:1(9Z)); CL(22:6(4Z,7Z,10Z,13Z,16Z,19Z)/18:1(11Z)/22:6(4Z,7Z,10Z,13Z,16Z,19Z)/18:1(9Z)); Coenzyme A; Cytidine monophosphate; Cytidine triphosphate; Dihydroxyacetone phosphate; Docosahexaenoyl-CoA; Glycerol 3-phosphate; Hydrogen Ion; LPA(22:6(4Z,7Z,10Z,13Z,16Z,19Z)/0:0); NAD; NADH; PA(22:6(4Z,7Z,10Z,13Z,16Z,19Z)/18:1(11Z)); PG(22:6(4Z,7Z,10Z,13Z,16Z,19Z)/18:1(11Z)); PGP(22:6(4Z,7Z,10Z,13Z,16Z,19Z)/18:1(11Z)); Phosphate; Pyrophosphate; Water; cis-Vaccenoyl-CoA

## Reactions and transport
1. NADH + Dihydroxyacetone phosphate + Hydrogen Ion => NAD + Glycerol 3-phosphate; enzyme: Glycerol-3-phosphate dehydrogenase [NAD(+)], cytoplasmic (Gpd1)
2. Docosahexaenoyl-CoA + Glycerol 3-phosphate => Coenzyme A + LPA(22:6(4Z,7Z,10Z,13Z,16Z,19Z)/0:0); enzyme: Glycerol-3-phosphate acyltransferase 1, mitochondrial (Gpam)
3. LPA(22:6(4Z,7Z,10Z,13Z,16Z,19Z)/0:0) + cis-Vaccenoyl-CoA => Coenzyme A + PA(22:6(4Z,7Z,10Z,13Z,16Z,19Z)/18:1(11Z)); enzyme: 1-acyl-sn-glycerol-3-phosphate acyltransferase epsilon (Agpat5)
4. Transport: PA(22:6(4Z,7Z,10Z,13Z,16Z,19Z)/18:1(11Z)) [Mitochondrial Outer Membrane] => PA(22:6(4Z,7Z,10Z,13Z,16Z,19Z)/18:1(11Z)) [Mitochondrial Inner Membrane]
5. Cytidine triphosphate + PA(22:6(4Z,7Z,10Z,13Z,16Z,19Z)/18:1(11Z)) => CDP-DG(22:6(4Z,7Z,10Z,13Z,16Z,19Z)/18:1(11Z)) + Pyrophosphate; enzyme: Phosphatidate cytidylyltransferase 2 (Cds2); EC 2.7.7.41
6. CDP-DG(22:6(4Z,7Z,10Z,13Z,16Z,19Z)/18:1(11Z)) + Glycerol 3-phosphate => PGP(22:6(4Z,7Z,10Z,13Z,16Z,19Z)/18:1(11Z)) + Cytidine monophosphate; enzyme: CDP-diacylglycerol--glycerol-3-phosphate 3-phosphatidyltransferase, mitochondrial (Pgs1); EC 2.7.8.5
7. PGP(22:6(4Z,7Z,10Z,13Z,16Z,19Z)/18:1(11Z)) + Water => PG(22:6(4Z,7Z,10Z,13Z,16Z,19Z)/18:1(11Z)) + Phosphate; enzyme: Phosphatidylglycerophosphatase and protein-tyrosine phosphatase 1 (Ptpmt1)
8. CDP-DG(22:6(4Z,7Z,10Z,13Z,16Z,19Z)/18:1(9Z)) + PG(22:6(4Z,7Z,10Z,13Z,16Z,19Z)/18:1(11Z)) => Cytidine monophosphate + CL(22:6(4Z,7Z,10Z,13Z,16Z,19Z)/18:1(11Z)/22:6(4Z,7Z,10Z,13Z,16Z,19Z)/18:1(9Z)); enzyme: Cardiolipin synthase (CMP-forming) (Crls1)

## Linked pathways
Glycolysis via Dihydroxyacetone phosphate